Reactions with no subsystem in an organism or community that the file does not name (part 1 of 3)
Subsystem of output (mishakula-group/BioEMMA_article), a genome-scale metabolic model of an organism or community that the file does not name. It holds 297 reactions and 361 genes.

reaction | equation | compartment | EC | gene rule | PMID
rxn02005_c0: trehalose transport via PEP:Pyr PTS | Phosphoenolpyruvate [cytosol] + TRHL [extracellular space] → Pyruvate [cytosol] + Trehalose 6-phosphate [cytosol] | several | - | BJKHBEAE_02796 | -
rxn05469_c0: pyruvate reversible transport via proton symport | H+ [extracellular space] + Pyruvate [extracellular space] ⇌ H+ [cytosol] + Pyruvate [cytosol] | several | - | BJKHBEAE_02259 or BJKHBEAE_03008 or BJKHBEAE_03182 | -
rxn08158_c0: L-ascorbate transport via PEP:Pyr PTS (periplasm) | Phosphoenolpyruvate [cytosol] + L-Ascorbate [extracellular space] ⇌ Pyruvate [cytosol] + L-Ascorbate 6-phosphate [cytosol] | several | - | BJKHBEAE_02839 or BJKHBEAE_02840 or BJKHBEAE_02841 | -
rxn05146_c0: ATP phosphohydrolase (polar-amino-acid-importing) | H2O [cytosol] + ATP [cytosol] + L-Glutamate [extracellular space] → Phosphate [cytosol] + H+ [cytosol] + ADP [cytosol] + L-Glutamate [cytosol] | several | 3.6.3.21 | BJKHBEAE_00074 or BJKHBEAE_00594 or BJKHBEAE_00998 or BJKHBEAE_03127 or BJKHBEAE_03474 or BJKHBEAE_03475 or BJKHBEAE_03477 | -
rxn05297_c0: GLUt2 | L-Glutamate [extracellular space] + H+ [extracellular space] ⇌ H+ [cytosol] + L-Glutamate [cytosol] | several | - | BJKHBEAE_00504 or BJKHBEAE_01763 or BJKHBEAE_02124 or BJKHBEAE_02630 or BJKHBEAE_03028 or BJKHBEAE_03882 or BJKHBEAE_03924 | -
rxn05298_c0: Na+/glutamate symport | L-Glutamate [extracellular space] + Na+ [extracellular space] ⇌ L-Glutamate [cytosol] + Na+ [cytosol] | several | - | BJKHBEAE_00504 or BJKHBEAE_01763 or BJKHBEAE_02124 or BJKHBEAE_02630 or BJKHBEAE_03028 or BJKHBEAE_03882 or BJKHBEAE_03924 | -
bio1: Bacterial Gram-negative biomass reaction | 34.9229 H2O + 0.00338811 TPP + 0.00338811 Riboflavin + 0.00729445 Fe2+ + 0.00729445 fe3 + 40.1655 ATP + 0.00338811 NAD + 0.00338811 GSH + 0.00338811 NADP + 0.249808 L-Glutamate + 0.249808 L-Glutamine + 0.00338811 CoA + 0.136423 UTP + 0.00338811 FAD + 0.00338811 Pyridoxal phosphate + 0.145888 L-Methionine + 0.00338811 S-Adenosyl-L-methionine + 0.204842 L-Serine + 0.487625 L-Alanine + 0.00338811 Heme + 0.203372 GTP + 0.228824 L-Aspartate + 0.581552 Glycine + 0.325749 L-Lysine + 0.228824 L-Asparagine + 0.00729445 Sulfate + 0.280784 L-Arginine + 0.126318 CTP + 0.00338811 Putrescine + 0.0539585 L-Tryptophan + 0.175865 L-Phenylalanine + 0.130899 L-Tyrosine + 0.240815 L-Threonine + 0.0869331 L-Cysteine + 0.00338811 Tetrahydrofolate + 0.00338811 10-Formyltetrahydrofolate + 0.00338811 5-Methyltetrahydrofolate + 0.427671 L-Leucine + 0.0246833 dATP + 0.0899308 L-Histidine + 0.401691 L-Valine + 0.209839 L-Proline + 0.0254861 dCTP + 0.0254861 dGTP + 0.00338811 Spermidine + 0.0246833 TTP + 0.275788 L-Isoleucine + 0.00338811 Siroheme + 0.00338811 Calomide + 0.00729445 Cl- + 0.013799 Bactoprenyl diphosphate + 0.00729445 Mn2+ + 0.00729445 Zn2+ + 0.00729445 Co2+ + 0.00338811 ACP + 0.00729445 Ca2+ + 0.00729445 Cu2+ + 0.00729445 K+ + 0.00338811 Menaquinone 8 + 0.00338811 2-Demethylmenaquinone 8 + 0.00729445 Mg + 0.0104044 Phosphatidylglycerol dioctadecanoyl + 0.0104044 phosphatidylethanolamine dioctadecanoyl + 0.0104044 Diisoheptadecanoylphosphatidylethanolamine + 0.0104044 Dianteisoheptadecanoylphosphatidylethanolamine + 0.0104044 Diisoheptadecanoylphosphatidylglycerol + 0.0104044 Dianteisoheptadecanoylphosphatidylglycerol + 0.0104044 Stearoylcardiolipin (B. subtilis) + 0.0104044 Isoheptadecanoylcardiolipin (B. subtilis) + 0.0104044 Anteisoheptadecanoylcardiolipin (B. subtilis) + 0.013799 core oligosaccharide lipid A + 0.013799 Peptidoglycan polymer (n subunits) → 0.731928 PPi + 39.9927 Phosphate + 40 H+ + 40 ADP + 0.00338811 Dimethylbenzimidazole + 0.00338811 Cobinamide + 0.00338811 apo-ACP + 0.013799 Peptidoglycan polymer (n-1 subunits) + Biomass | cytosol | - | - | -
rxn05147_c0: D-Glucose-ABC transport | H2O [cytosol] + ATP [cytosol] + D-Glucose [extracellular space] → Phosphate [cytosol] + H+ [cytosol] + D-Glucose [cytosol] + ADP [cytosol] | several | 7.5.2.- | BJKHBEAE_00091 or BJKHBEAE_00548 or BJKHBEAE_01157 or BJKHBEAE_01718 or BJKHBEAE_01775 or BJKHBEAE_02026 or BJKHBEAE_02623 or BJKHBEAE_02624 or BJKHBEAE_02807 or BJKHBEAE_02986 or BJKHBEAE_03405 or BJKHBEAE_03914 or BJKHBEAE_04343 | -
rxn05149_c0: ABC-type manganese permease complex | H2O [cytosol] + ATP [cytosol] + Mn2+ [extracellular space] → Phosphate [cytosol] + H+ [cytosol] + ADP [cytosol] + Mn2+ [cytosol] | several | 3.6.3.35, 3.A.1.15.-, 7.2.2.c | BJKHBEAE_00168 or BJKHBEAE_02630 or BJKHBEAE_02794 or BJKHBEAE_03531 | -
rxn05618_c0: manganese transport in via proton antiport | 2 H+ [cytosol] + Mn2+ [extracellular space] ⇌ Mn2+ [cytosol] + 2 H+ [extracellular space] | several | 2.A.55.-.- | BJKHBEAE_00168 or BJKHBEAE_02630 or BJKHBEAE_03531 | -
rxn05152_c0: ATP phosphohydrolase (polar-amino-acid-importing) | H2O [cytosol] + ATP [cytosol] + L-Aspartate [extracellular space] → Phosphate [cytosol] + H+ [cytosol] + ADP [cytosol] + L-Aspartate [cytosol] | several | 3.6.3.21 | BJKHBEAE_00074 or BJKHBEAE_00594 or BJKHBEAE_00998 or BJKHBEAE_03127 or BJKHBEAE_03474 or BJKHBEAE_03475 or BJKHBEAE_03477 | -
rxn05217_c0: Aspartate-H+ symport | L-Aspartate [extracellular space] + H+ [extracellular space] ⇌ H+ [cytosol] + L-Aspartate [cytosol] | several | - | BJKHBEAE_00504 or BJKHBEAE_00556 or BJKHBEAE_01478 or BJKHBEAE_01763 or BJKHBEAE_01811 or BJKHBEAE_01827 or BJKHBEAE_03028 | -
rxn05153_c0: sulfate-transporting ATPase | H2O [cytosol] + ATP [cytosol] + Sulfate [extracellular space] → Phosphate [cytosol] + H+ [cytosol] + ADP [cytosol] + Sulfate [cytosol] | several | 3.6.3.25 | BJKHBEAE_00232 or BJKHBEAE_00233 or BJKHBEAE_00234 or BJKHBEAE_01282 or BJKHBEAE_01283 or BJKHBEAE_01284 or BJKHBEAE_03213 | -
rxn05651_c0: sulfate transport in via proton symport | Sulfate [extracellular space] + 2 H+ [extracellular space] ⇌ 2 H+ [cytosol] + Sulfate [cytosol] | several | 2.A.53.-.- | BJKHBEAE_00633 or BJKHBEAE_01294 or BJKHBEAE_01871 or BJKHBEAE_03167 | -
rxn12811_c0: sulfate transport via sodium symport | Sulfate [extracellular space] + 2 Na+ [extracellular space] ⇌ Sulfate [cytosol] + 2 Na+ [cytosol] | several | - | BJKHBEAE_00633 or BJKHBEAE_01294 or BJKHBEAE_01871 or BJKHBEAE_03167 | -
rxn05158_c0: ATP phosphohydrolase (glycerol-3-phosphate-importing) | H2O [cytosol] + ATP [cytosol] + Glycerol-3-phosphate [extracellular space] → Phosphate [cytosol] + H+ [cytosol] + ADP [cytosol] + Glycerol-3-phosphate [cytosol] | several | 3.6.3.20, 7.6.2.j | BJKHBEAE_00548 or BJKHBEAE_01285 or BJKHBEAE_01399 or BJKHBEAE_01718 or BJKHBEAE_02882 or BJKHBEAE_03911 or BJKHBEAE_03912 or BJKHBEAE_03913 or BJKHBEAE_03914 or BJKHBEAE_03972 or BJKHBEAE_04343 | -
rxn05578_c0: glycerol-3-phosphate transport in via proton symport | Glycerol-3-phosphate [extracellular space] + H+ [extracellular space] ⇌ H+ [cytosol] + Glycerol-3-phosphate [cytosol] | several | - | BJKHBEAE_01067 or BJKHBEAE_02109 | -
rxn05159_c0: choline transport via ABC system | H2O [cytosol] + ATP [cytosol] + Choline [extracellular space] → Phosphate [cytosol] + H+ [cytosol] + Choline [cytosol] + ADP [cytosol] | several | - | BJKHBEAE_00731 or BJKHBEAE_00732 or BJKHBEAE_00733 or BJKHBEAE_02604 | -
rxn08213_c0: choline transport via proton symport (periplasm) | Choline [extracellular space] + H+ [extracellular space] ⇌ H+ [cytosol] + Choline [cytosol] | several | - | BJKHBEAE_03330 | -
rxn12380_c0: transport of choline [extraorganism-cytosol](secondary symport) | H+ [extracellular space] + Choline [periplasm] ⇌ H+ [cytosol] + Choline [cytosol] | several | - | BJKHBEAE_03330 | -
rxn05162_c0: D-galactose transport via ABC system | H2O [cytosol] + ATP [cytosol] + Galactose [extracellular space] → Phosphate [cytosol] + H+ [cytosol] + ADP [cytosol] + Galactose [cytosol] | several | - | BJKHBEAE_00091 or BJKHBEAE_00548 or BJKHBEAE_01157 or BJKHBEAE_01718 or BJKHBEAE_01775 or BJKHBEAE_02026 or BJKHBEAE_02622 or BJKHBEAE_02623 or BJKHBEAE_02624 or BJKHBEAE_02807 or BJKHBEAE_02986 or BJKHBEAE_03405 or BJKHBEAE_03914 or BJKHBEAE_04343 | -
rxn05566_c0: D-galactose transport in via proton symport | Galactose [extracellular space] + H+ [extracellular space] ⇌ H+ [cytosol] + Galactose [cytosol] | several | - | BJKHBEAE_00892 or BJKHBEAE_01713 or BJKHBEAE_02096 or BJKHBEAE_02401 | -
rxn05165_c0: nonpolar-amino-acid-transporting ATPase | H2O [cytosol] + ATP [cytosol] + L-Proline [extracellular space] → Phosphate [cytosol] + H+ [cytosol] + ADP [cytosol] + L-Proline [cytosol] | several | 3.6.3.22 | BJKHBEAE_00731 or BJKHBEAE_00732 or BJKHBEAE_00733 or BJKHBEAE_02604 | -
rxn05221_c0: Na+/Proline-L symporter | L-Proline [extracellular space] + Na+ [extracellular space] ⇌ L-Proline [cytosol] + Na+ [cytosol] | several | - | BJKHBEAE_00013 or BJKHBEAE_00717 or BJKHBEAE_01603 or BJKHBEAE_01798 or BJKHBEAE_02468 or BJKHBEAE_02630 or BJKHBEAE_02826 or BJKHBEAE_03033 or BJKHBEAE_03071 or BJKHBEAE_03330 or BJKHBEAE_03613 or BJKHBEAE_03960 or BJKHBEAE_04114 or BJKHBEAE_04341 | -
rxn05638_c0: L-proline transport in via proton symport | L-Proline [extracellular space] + H+ [extracellular space] ⇌ H+ [cytosol] + L-Proline [cytosol] | several | - | BJKHBEAE_00013 or BJKHBEAE_00717 or BJKHBEAE_01603 or BJKHBEAE_01798 or BJKHBEAE_02468 or BJKHBEAE_02630 or BJKHBEAE_02826 or BJKHBEAE_03033 or BJKHBEAE_03071 or BJKHBEAE_03330 or BJKHBEAE_03613 or BJKHBEAE_03960 or BJKHBEAE_04114 or BJKHBEAE_04341 | -
rxn12451_c0: transport of l-proline [extraorganism-cytosol](secondary symport) | H+ [extracellular space] + L-Proline [periplasm] ⇌ H+ [cytosol] + L-Proline [cytosol] | several | - | BJKHBEAE_00013 or BJKHBEAE_00717 or BJKHBEAE_01603 or BJKHBEAE_01798 or BJKHBEAE_02468 or BJKHBEAE_02630 or BJKHBEAE_02826 or BJKHBEAE_03033 or BJKHBEAE_03071 or BJKHBEAE_03330 or BJKHBEAE_03613 or BJKHBEAE_03960 or BJKHBEAE_04114 or BJKHBEAE_04341 | -
rxn05167_c0: D-xylose transport via ABC system | H2O [cytosol] + ATP [cytosol] + Xylose [extracellular space] → Phosphate [cytosol] + H+ [cytosol] + ADP [cytosol] + Xylose [cytosol] | several | - | BJKHBEAE_00091 or BJKHBEAE_01157 or BJKHBEAE_01775 or BJKHBEAE_02026 or BJKHBEAE_02623 or BJKHBEAE_02807 or BJKHBEAE_02985 or BJKHBEAE_02986 or BJKHBEAE_02987 or BJKHBEAE_03405 or BJKHBEAE_03914 or BJKHBEAE_04343 | -
rxn05671_c0: D-xylose transport in via proton symport | Xylose [extracellular space] + H+ [extracellular space] ⇌ H+ [cytosol] + Xylose [cytosol] | several | - | BJKHBEAE_00376 or BJKHBEAE_02401 or BJKHBEAE_04279 | -
rxn05168_c0: nonpolar-amino-acid-transporting ATPase | H2O [cytosol] + ATP [cytosol] + L-Valine [extracellular space] → Phosphate [cytosol] + H+ [cytosol] + ADP [cytosol] + L-Valine [cytosol] | several | 3.6.3.22 | BJKHBEAE_00074 or BJKHBEAE_00539 or BJKHBEAE_00594 or BJKHBEAE_00998 or BJKHBEAE_03127 or BJKHBEAE_03477 or BJKHBEAE_03904 or BJKHBEAE_03906 or BJKHBEAE_03907 or BJKHBEAE_03908 | -
rxn05242_c0: L-valine transport in via sodium symport | L-Valine [extracellular space] + Na+ [extracellular space] ⇌ L-Valine [cytosol] + Na+ [cytosol] | several | - | BJKHBEAE_02467 or BJKHBEAE_02630 or BJKHBEAE_04114 or BJKHBEAE_04341 | -
rxn05669_c0: L-valine transport in via proton symport | L-Valine [extracellular space] + H+ [extracellular space] ⇌ H+ [cytosol] + L-Valine [cytosol] | several | - | BJKHBEAE_02467 or BJKHBEAE_02630 or BJKHBEAE_04114 or BJKHBEAE_04341 | -
rxn05172_c0: ATP phosphohydrolase (taurine-importing) | H2O [cytosol] + ATP [cytosol] + Taurine [extracellular space] → Phosphate [cytosol] + H+ [cytosol] + ADP [cytosol] + Taurine [cytosol] | several | 3.6.3.36, 3.A.1.17.- | BJKHBEAE_04297 or BJKHBEAE_04298 or BJKHBEAE_04299 | -
rxn12554_c0: Taurine transport via proton symport | Taurine [extracellular space] + H+ [extracellular space] ⇌ H+ [cytosol] + Taurine [cytosol] | several | - | BJKHBEAE_00013 or BJKHBEAE_01798 or BJKHBEAE_03033 | -
rxn05176_c0: thiosulfate transport via ABC system | H2O [cytosol] + ATP [cytosol] + H2S2O3 [extracellular space] → Phosphate [cytosol] + H+ [cytosol] + ADP [cytosol] + H2S2O3 [cytosol] | several | 3.6.3.25, 7.3.2.d | BJKHBEAE_00232 or BJKHBEAE_00233 or BJKHBEAE_00234 or BJKHBEAE_01282 or BJKHBEAE_01283 or BJKHBEAE_01284 or BJKHBEAE_03213 | -
rxn05177_c0: thiamine transport via ABC system | H2O [cytosol] + ATP [cytosol] + Thiamin [extracellular space] → Phosphate [cytosol] + H+ [cytosol] + ADP [cytosol] + Thiamin [cytosol] | several | 7.6.2.p | BJKHBEAE_01560 or BJKHBEAE_01561 or BJKHBEAE_01562 | -
rxn05181_c0: Glycine betaine transport via ABC system | H2O [cytosol] + ATP [cytosol] + BET [extracellular space] → Phosphate [cytosol] + H+ [cytosol] + ADP [cytosol] + BET [cytosol] | several | 3.A.1.12.- | BJKHBEAE_00731 or BJKHBEAE_02604 | -
rxn05187_c0: Vitamin ABC transport | H2O [cytosol] + ATP [cytosol] + Vitamin B12 [extracellular space] → Phosphate [cytosol] + H+ [cytosol] + ADP [cytosol] + Vitamin B12 [cytosol] | several | - | BJKHBEAE_00277 or BJKHBEAE_00279 or BJKHBEAE_01649 | -
rxn05188_c0: ferrichrome transport via ABC system | H2O [cytosol] + ATP [cytosol] + Ferrichrome [extracellular space] → Phosphate [cytosol] + H+ [cytosol] + ADP [cytosol] + Ferrichrome [cytosol] | several | - | BJKHBEAE_01642 or BJKHBEAE_01643 or BJKHBEAE_02188 or BJKHBEAE_03192 | -
rxn05192_c0: Crotono-betaine ABC transport | H2O [cytosol] + ATP [cytosol] + crotonobetaine [extracellular space] → Phosphate [cytosol] + H+ [cytosol] + ADP [cytosol] + crotonobetaine [cytosol] | several | - | BJKHBEAE_01531 | -
rxn08270_c0: cronobetaine outward transport (H+ antiport) | crotonobetaine [extracellular space] + H+ [extracellular space] ⇌ H+ [cytosol] + crotonobetaine [cytosol] | several | - | BJKHBEAE_01531 | -
rxn05195_c0: ATP phosphohydrolase (ferric-ion-transporting) | H2O [cytosol] + ATP [cytosol] + fe3 [extracellular space] → Phosphate [cytosol] + H+ [cytosol] + fe3 [cytosol] + ADP [cytosol] | several | 3.6.3.30, 7.2.2.e | BJKHBEAE_00771 or BJKHBEAE_00779 or BJKHBEAE_01021 or BJKHBEAE_01022 or BJKHBEAE_01218 or BJKHBEAE_01399 or BJKHBEAE_01792 or BJKHBEAE_01845 or BJKHBEAE_02189 or BJKHBEAE_02190 or BJKHBEAE_02191 or BJKHBEAE_02549 or BJKHBEAE_02555 or BJKHBEAE_02556 or BJKHBEAE_03643 or BJKHBEAE_03895 or BJKHBEAE_04343 | -
rxn05197_c0: Uracil permease | H+ [extracellular space] + Uracil [extracellular space] ⇌ H+ [cytosol] + Uracil [cytosol] | several | 2.A.40.-.- | BJKHBEAE_01208 or BJKHBEAE_03603 | -
rxn12368_c0: transport of uracil [extraorganism-cytosol](secondary symport) | H+ [extracellular space] + Uracil [periplasm] ⇌ H+ [cytosol] + Uracil [cytosol] | several | - | BJKHBEAE_01208 or BJKHBEAE_03603 | -
rxn05198_c0: Transport of cytidine, extracellular | H+ [extracellular space] + Cytidine [extracellular space] ⇌ H+ [cytosol] + Cytidine [cytosol] | several | - | BJKHBEAE_01302 or BJKHBEAE_02422 | -
rxn10857_c0: cytidine transport in via sodium symport | Cytidine [extracellular space] + Na+ [extracellular space] ⇌ Cytidine [cytosol] + Na+ [cytosol] | several | - | BJKHBEAE_01302 or BJKHBEAE_02422 | -
rxn05200_c0: Transport of thymidine, extracellular | H+ [extracellular space] + Thymidine [extracellular space] ⇌ H+ [cytosol] + Thymidine [cytosol] | several | - | BJKHBEAE_01302 or BJKHBEAE_02422 | -
rxn10892_c0: thymidine transport in via sodium symport | Thymidine [extracellular space] + Na+ [extracellular space] ⇌ Thymidine [cytosol] + Na+ [cytosol] | several | - | BJKHBEAE_01302 or BJKHBEAE_02422 | -
rxn12457_c0: transport of thymidine [extraorganism-cytosol](secondary symport) | H+ [extracellular space] + Thymidine [periplasm] ⇌ H+ [cytosol] + Thymidine [cytosol] | several | - | BJKHBEAE_01302 or BJKHBEAE_02422 | -
rxn05202_c0: Xanthine ion-coupled transport | H+ [extracellular space] + XAN [extracellular space] ⇌ H+ [cytosol] + XAN [cytosol] | several | 2.A.40.-.- | - | -
rxn12440_c0: transport of xanthine [extraorganism-cytosol](secondary symport) | H+ [extracellular space] + XAN [periplasm] ⇌ H+ [cytosol] + XAN [cytosol] | several | - | - | -
rxn05204_c0: Guanosine ion-coupled transport | H+ [extracellular space] + Guanosine [extracellular space] ⇌ H+ [cytosol] + Guanosine [cytosol] | several | - | BJKHBEAE_00329 or BJKHBEAE_01302 or BJKHBEAE_01750 or BJKHBEAE_02061 or BJKHBEAE_02112 or BJKHBEAE_02346 or BJKHBEAE_02422 | -
rxn12427_c0: transport of guanosine [extraorganism-cytosol](secondary symport) | H+ [extracellular space] + Guanosine [periplasm] ⇌ H+ [cytosol] + Guanosine [cytosol] | several | - | BJKHBEAE_00329 or BJKHBEAE_01302 or BJKHBEAE_01750 or BJKHBEAE_02061 or BJKHBEAE_02112 or BJKHBEAE_02346 or BJKHBEAE_02422 | -
rxn05207_c0: Na+/malate symporter | L-Malate [extracellular space] + 2 Na+ [extracellular space] ⇌ L-Malate [cytosol] + 2 Na+ [cytosol] | several | - | BJKHBEAE_00397 or BJKHBEAE_01763 or BJKHBEAE_01811 or BJKHBEAE_01827 or BJKHBEAE_02268 or BJKHBEAE_02269 or BJKHBEAE_02975 or BJKHBEAE_03028 | -
rxn05605_c0: Maltose permease MAL31 | 2 H+ [extracellular space] + L-Malate [extracellular space] ⇌ 2 H+ [cytosol] + L-Malate [cytosol] | several | 2.A.56.-.- | BJKHBEAE_00397 or BJKHBEAE_01763 or BJKHBEAE_01811 or BJKHBEAE_01827 or BJKHBEAE_02268 or BJKHBEAE_02269 or BJKHBEAE_02975 or BJKHBEAE_03028 | -
rxn12446_c0: transport of malate [extraorganism-cytosol](secondary symport) TDT family | H+ [extracellular space] + L-Malate [periplasm] ⇌ H+ [cytosol] + L-Malate [cytosol] | several | - | BJKHBEAE_00397 or BJKHBEAE_01763 or BJKHBEAE_01811 or BJKHBEAE_01827 or BJKHBEAE_02268 or BJKHBEAE_02269 or BJKHBEAE_02975 or BJKHBEAE_03028 | -
rxn05210_c0: phosphate Na+ symporter | Phosphate [extracellular space] + 2 Na+ [extracellular space] ⇌ Phosphate [cytosol] + 2 Na+ [cytosol] | several | - | BJKHBEAE_01067 or BJKHBEAE_01702 or BJKHBEAE_02110 or BJKHBEAE_03482 or BJKHBEAE_04090 | -
rxn05211_c0: Transport of citrate, extracellular | 3 H+ [extracellular space] + Citrate [extracellular space] ⇌ 3 H+ [cytosol] + Citrate [cytosol] | several | 2.A.1.6.- | BJKHBEAE_01117 or BJKHBEAE_01798 | -
rxn12371_c0: transport of citrate [extraorganism-cytosol](secondary symport) | H+ [extracellular space] + Citrate [periplasm] ⇌ H+ [cytosol] + Citrate [cytosol] | several | - | BJKHBEAE_01117 or BJKHBEAE_01798 | -
rxn05215_c0: Alanine-Sodium symporter | Na+ [extracellular space] + L-Alanine [extracellular space] ⇌ L-Alanine [cytosol] + Na+ [cytosol] | several | - | BJKHBEAE_00717 or BJKHBEAE_00724 or BJKHBEAE_01603 or BJKHBEAE_02316 or BJKHBEAE_02468 or BJKHBEAE_02824 or BJKHBEAE_02826 or BJKHBEAE_03071 or BJKHBEAE_03960 or BJKHBEAE_04114 or BJKHBEAE_04341 | -
rxn05496_c0: L-alanine transport in via proton symport | H+ [extracellular space] + L-Alanine [extracellular space] ⇌ H+ [cytosol] + L-Alanine [cytosol] | several | - | BJKHBEAE_00717 or BJKHBEAE_00724 or BJKHBEAE_01603 or BJKHBEAE_02316 or BJKHBEAE_02468 or BJKHBEAE_02824 or BJKHBEAE_02826 or BJKHBEAE_03071 or BJKHBEAE_03960 or BJKHBEAE_04114 or BJKHBEAE_04341 | -
rxn05226_c0: D-glucose transport via PEP:Pyr PTS | Phosphoenolpyruvate [cytosol] + D-Glucose [extracellular space] → Pyruvate [cytosol] + D-glucose-6-phosphate [cytosol] | several | - | BJKHBEAE_00170 or BJKHBEAE_00171 or BJKHBEAE_00172 or BJKHBEAE_00251 or BJKHBEAE_00371 or BJKHBEAE_01290 or BJKHBEAE_01374 or BJKHBEAE_03742 | -
rxn05306_c0: PHEt6 | H+ [extracellular space] + L-Phenylalanine [extracellular space] ⇌ H+ [cytosol] + L-Phenylalanine [cytosol] | several | 2.A.3.1.- | BJKHBEAE_00717 or BJKHBEAE_01603 or BJKHBEAE_02468 or BJKHBEAE_02630 or BJKHBEAE_02826 or BJKHBEAE_03071 or BJKHBEAE_03862 or BJKHBEAE_03960 or BJKHBEAE_04114 or BJKHBEAE_04341 | -
rxn05307_c0: SERt2 | H+ [extracellular space] + L-Serine [extracellular space] ⇌ H+ [cytosol] + L-Serine [cytosol] | several | 2.A.42.-.- | BJKHBEAE_00848 or BJKHBEAE_00896 or BJKHBEAE_00939 or BJKHBEAE_01603 or BJKHBEAE_01922 or BJKHBEAE_02197 or BJKHBEAE_02224 or BJKHBEAE_02468 or BJKHBEAE_02673 or BJKHBEAE_02692 or BJKHBEAE_02774 or BJKHBEAE_02826 or BJKHBEAE_03071 or BJKHBEAE_03960 or BJKHBEAE_04114 or BJKHBEAE_04341 | -
rxn09247_c0: L-serine via sodium symport (periplasm) | Na+ [extracellular space] + L-Serine [extracellular space] ⇌ L-Serine [cytosol] + Na+ [cytosol] | several | - | BJKHBEAE_00848 or BJKHBEAE_00896 or BJKHBEAE_00939 or BJKHBEAE_01603 or BJKHBEAE_01922 or BJKHBEAE_02197 or BJKHBEAE_02224 or BJKHBEAE_02468 or BJKHBEAE_02673 or BJKHBEAE_02692 or BJKHBEAE_02774 or BJKHBEAE_02826 or BJKHBEAE_03071 or BJKHBEAE_03960 or BJKHBEAE_04114 or BJKHBEAE_04341 | -
rxn05308_c0: Pantothenate reversible transport via proton symport | H+ [extracellular space] + PAN [extracellular space] ⇌ H+ [cytosol] + PAN [cytosol] | several | - | BJKHBEAE_03462 | -
rxn09165_c0: Pantothenate sodium symporter (periplasm) | Na+ [extracellular space] + PAN [extracellular space] ⇌ PAN [cytosol] + Na+ [cytosol] | several | - | BJKHBEAE_03462 | -
rxn05312_c0: Inorganic phosphate transporter | Phosphate [extracellular space] + 2 H+ [extracellular space] ⇌ Phosphate [cytosol] + 2 H+ [cytosol] | several | 2.A.20.-.- | BJKHBEAE_01067 or BJKHBEAE_01702 or BJKHBEAE_02110 or BJKHBEAE_03482 or BJKHBEAE_04090 | -
rxn05316_c0: INSt2r | H+ [extracellular space] + Inosine [extracellular space] ⇌ H+ [cytosol] + Inosine [cytosol] | several | - | BJKHBEAE_00329 or BJKHBEAE_01302 or BJKHBEAE_02422 | -
rxn12445_c0: transport of inosine [extraorganism-cytosol](secondary symport) | H+ [extracellular space] + Inosine [periplasm] ⇌ H+ [cytosol] + Inosine [cytosol] | several | - | BJKHBEAE_00329 or BJKHBEAE_01302 or BJKHBEAE_02422 | -
rxn05318_c0: ADNt2r | H+ [extracellular space] + Adenosine [extracellular space] ⇌ H+ [cytosol] + Adenosine [cytosol] | several | - | BJKHBEAE_00329 or BJKHBEAE_01302 or BJKHBEAE_02422 | -
rxn12381_c0: transport of adenosine [extraorganism-cytosol](secondary symport) | H+ [extracellular space] + Adenosine [periplasm] ⇌ H+ [cytosol] + Adenosine [cytosol] | several | - | BJKHBEAE_00329 or BJKHBEAE_01302 or BJKHBEAE_02422 | -
rxn05466_c0: Ammonia transport via diffusion | NH3 [extracellular space] ⇌ NH3 [cytosol] | several | - | BJKHBEAE_02517 | -
rxn05470_c0: glycolate transport via proton symport, reversible | H+ [extracellular space] + Glycolate [extracellular space] ⇌ H+ [cytosol] + Glycolate [cytosol] | several | - | BJKHBEAE_02174 or BJKHBEAE_02432 | -
rxn08652_c0: glycolate transport via sodium symport (periplasm) | Na+ [extracellular space] + Glycolate [extracellular space] ⇌ Glycolate [cytosol] + Na+ [cytosol] | several | - | BJKHBEAE_02174 or BJKHBEAE_02432 | -
rxn12367_c0: transport of glycolate [extraorganism-cytosol](secondary symport) | H+ [extracellular space] + Glycolate [periplasm] ⇌ H+ [cytosol] + Glycolate [cytosol] | several | - | BJKHBEAE_02174 or BJKHBEAE_02432 | -
rxn05485_c0: N-Acetyl-D-glucosamine transport via PEP:Pyr PTS | Phosphoenolpyruvate [cytosol] + N-Acetyl-D-glucosamine [extracellular space] → Pyruvate [cytosol] + N-Acetyl-D-glucosamine 6-phosphate [cytosol] | several | - | BJKHBEAE_00371 or BJKHBEAE_00921 or BJKHBEAE_01374 or BJKHBEAE_03243 or BJKHBEAE_03620 or BJKHBEAE_03742 | -
rxn05487_c0: N-acetylneuraminate proton symport | H+ [extracellular space] + Neu5Ac [extracellular space] ⇌ H+ [cytosol] + Neu5Ac [cytosol] | several | - | BJKHBEAE_03430 or BJKHBEAE_04305 | -
rxn05488_c0: acetate reversible transport via proton symport | H+ [extracellular space] + Acetate [extracellular space] ⇌ H+ [cytosol] + Acetate [cytosol] | several | 2.A.1.13.- | BJKHBEAE_00013 or BJKHBEAE_01117 or BJKHBEAE_01237 or BJKHBEAE_01753 or BJKHBEAE_01763 or BJKHBEAE_01798 or BJKHBEAE_02319 or BJKHBEAE_02527 or BJKHBEAE_02528 or BJKHBEAE_03028 or BJKHBEAE_03102 or BJKHBEAE_03308 or BJKHBEAE_03309 or BJKHBEAE_03469 or BJKHBEAE_03470 or BJKHBEAE_04110 or BJKHBEAE_04258 or BJKHBEAE_04259 | -
rxn08062_c0: Na+/Acetate symport (periplasm) | Na+ [extracellular space] + Acetate [extracellular space] ⇌ Acetate [cytosol] + Na+ [cytosol] | several | - | BJKHBEAE_00013 or BJKHBEAE_01117 or BJKHBEAE_01237 or BJKHBEAE_01753 or BJKHBEAE_01763 or BJKHBEAE_01798 or BJKHBEAE_02319 or BJKHBEAE_02527 or BJKHBEAE_02528 or BJKHBEAE_03028 or BJKHBEAE_03102 or BJKHBEAE_03308 or BJKHBEAE_03309 or BJKHBEAE_03469 or BJKHBEAE_03470 or BJKHBEAE_04110 or BJKHBEAE_04258 or BJKHBEAE_04259 | -
rxn05493_c0: Transport of a-ketoglutarate, extracellular | 2 H+ [extracellular space] + 2-Oxoglutarate [extracellular space] ⇌ 2 H+ [cytosol] + 2-Oxoglutarate [cytosol] | several | 2.A.1.6.- | BJKHBEAE_00633 or BJKHBEAE_01117 or BJKHBEAE_01798 or BJKHBEAE_01871 or BJKHBEAE_03167 | -
rxn05494_c0: D-alanine transport via proton symport | H+ [extracellular space] + D-Alanine [extracellular space] ⇌ H+ [cytosol] + D-Alanine [cytosol] | several | 2.A.3.1.- | BJKHBEAE_00717 or BJKHBEAE_01603 or BJKHBEAE_02468 or BJKHBEAE_02826 or BJKHBEAE_03071 or BJKHBEAE_03960 or BJKHBEAE_04114 or BJKHBEAE_04341 | -
rxn13660_c0: D-Alanine-Sodium symporter | Na+ [extracellular space] + D-Alanine [extracellular space] ⇌ D-Alanine [cytosol] + Na+ [cytosol] | several | - | BJKHBEAE_00717 or BJKHBEAE_01603 or BJKHBEAE_02468 or BJKHBEAE_02826 or BJKHBEAE_03071 or BJKHBEAE_03960 or BJKHBEAE_04114 or BJKHBEAE_04341 | -
rxn05518_c0: cellobiose transport via PEP:Pyr PTS | Phosphoenolpyruvate [cytosol] + CELB [extracellular space] → Pyruvate [cytosol] + cellobiose 6-phoshate [cytosol] | several | - | BJKHBEAE_00250 or BJKHBEAE_00251 or BJKHBEAE_00765 or BJKHBEAE_02053 | -
rxn05527_c0: cytosine transport in via proton symport | H+ [extracellular space] + Cytosine [extracellular space] ⇌ H+ [cytosol] + Cytosine [cytosol] | several | - | BJKHBEAE_03350 | -
rxn12428_c0: transport of cytosine [extraorganism-cytosol](secondary symport) | H+ [extracellular space] + Cytosine [periplasm] ⇌ H+ [cytosol] + Cytosine [cytosol] | several | - | BJKHBEAE_03350 | -
rxn05560_c0: D-fructose transport via PEP:Pyr PTS | Phosphoenolpyruvate [cytosol] + D-Fructose [extracellular space] → Pyruvate [cytosol] + D-fructose-1-phosphate [cytosol] | several | - | BJKHBEAE_00170 or BJKHBEAE_00171 or BJKHBEAE_00172 or BJKHBEAE_00879 or BJKHBEAE_00921 or BJKHBEAE_01291 or BJKHBEAE_02053 or BJKHBEAE_02641 or BJKHBEAE_02643 or BJKHBEAE_03243 or BJKHBEAE_03244 or BJKHBEAE_03245 or BJKHBEAE_03248 or BJKHBEAE_03539 or BJKHBEAE_03636 | -
rxn05564_c0: Proline-specific permease | H+ [extracellular space] + GABA [extracellular space] ⇌ H+ [cytosol] + GABA [cytosol] | several | - | BJKHBEAE_00717 or BJKHBEAE_01603 or BJKHBEAE_02468 or BJKHBEAE_02630 or BJKHBEAE_02826 or BJKHBEAE_03071 or BJKHBEAE_03882 or BJKHBEAE_03960 or BJKHBEAE_04114 or BJKHBEAE_04341 | -
rxn12377_c0: transport of 4-aminobutyrate [extraorganism-cytosol](secondary symport) | H+ [extracellular space] + GABA [periplasm] ⇌ H+ [cytosol] + GABA [cytosol] | several | - | BJKHBEAE_00717 or BJKHBEAE_01603 or BJKHBEAE_02468 or BJKHBEAE_02630 or BJKHBEAE_02826 or BJKHBEAE_03071 or BJKHBEAE_03882 or BJKHBEAE_03960 or BJKHBEAE_04114 or BJKHBEAE_04341 | -
rxn05569_c0: D-glucosamine transport via PEP:Pyr PTS | Phosphoenolpyruvate [cytosol] + GLUM [extracellular space] → Pyruvate [cytosol] + D-Glucosamine phosphate [cytosol] | several | - | BJKHBEAE_00170 or BJKHBEAE_00171 or BJKHBEAE_00172 or BJKHBEAE_00371 or BJKHBEAE_00921 or BJKHBEAE_01374 or BJKHBEAE_02053 or BJKHBEAE_03243 or BJKHBEAE_03620 or BJKHBEAE_03742 | -
rxn05570_c0: gamma-butyrobetaine transport in via ABC system | H2O [cytosol] + ATP [cytosol] + gamma-butyrobetaine [extracellular space] → Phosphate [cytosol] + H+ [cytosol] + ADP [cytosol] + gamma-butyrobetaine [cytosol] | several | - | BJKHBEAE_00188 or BJKHBEAE_01534 | -
rxn05571_c0: D-gluconate transport via proton symport, reversible | H+ [extracellular space] + GLCN [extracellular space] ⇌ H+ [cytosol] + GLCN [cytosol] | several | - | BJKHBEAE_00791 or BJKHBEAE_00939 or BJKHBEAE_02197 or BJKHBEAE_02224 or BJKHBEAE_02673 or BJKHBEAE_02692 or BJKHBEAE_02774 | -